One subsystem of AGORA2 Escherichia coli O157 H str H 2687, a genome-scale metabolic model of Escherichia coli O157 H str H 2687, version 2.01: 5 reactions and 3 genes.

reaction | equation | compartment | EC | gene rule | PMID
Propanoate:CoA ligase (AMP-forming) irreversible | ATP + H+ + Propionate -> Propinol adenylate + Diphosphate | cytosol | - | ECO2687_RS09140 | -
Propinol Adenylate:Coa Ligase (AMP-Forming) Ec:6.2.1.17 Ec:6.2.1.1 | Propinol adenylate + CoA <-> AMP + H+ + Propanoyl-CoA | cytosol | 6.2.1.17 | ECO2687_RS09140 | -
ATP:(R)-Glycerate 3-Phosphotransferase Ec:2.7.1.31 | ATP + D-glycerate -> 3-Phospho-D-glycerate + ADP + H+ | cytosol | 2.7.1.31 | ECO2687_RS06110 | -
Isocitrate:NADP+ Oxidoreductase (Decarboxylating) Ec:1.1.1.42 | Isocitrate + NADP+ <-> oxalatosuccinate(3-) + H+ + NADPH | cytosol | 1.1.1.42 | ECO2687_RS02360 | -
Oxalosuccinate:NADP+ Oxidoreductase (Decarboxylating) Ec:1.1.1.42 | oxalatosuccinate(3-) + H+ -> 2-Oxoglutarate + CO2 | cytosol | 1.1.1.42 | ECO2687_RS02360 | -

Subsystem: Unassigned